Lactobacillus rhamnosus strain WQ2 (Tjmoutinho/Lactobacillus): One carbon pool by folate
Organism: Lacticaseibacillus rhamnosus
11 reactions and 7 genes.
The model file names no subsystems; reactions are grouped by the subsystem or pathway that their identifiers have in BiGG, VMH, KEGG or MetaCyc, so a group may be only a fragment of its pathway.

reaction | equation | compartment | EC | gene rule | PMID
rxn00910_c: 5-methyltetrahydrofolate:NADP+ oxidoreductase | NADP + 5-Methyltetrahydrofolate <=> NADPH + H+ + 5-10-Methylenetetrahydrofolate | cytosol | 1.5.1.20 | 47715_._249_._peg_._136 | -
rxn00907_c: 5,10-methylenetetrahydrofolate:NADP+ oxidoreductase | NADP + 5-10-Methylenetetrahydrofolate <=> NADPH + 5-10-Methenyltetrahydrofolate | cytosol | 1.5.1.5 | 47715_._249_._peg_._1273 and 47715_._249_._peg_._1273 | -
rxn01211_c: 5,10-Methenyltetrahydrofolate 5-hydrolase(decyclizing) | H2O + 5-10-Methenyltetrahydrofolate <=> H+ + 10-Formyltetrahydrofolate | cytosol | 3.5.4.9 | 47715_._249_._peg_._1047 or (47715_._249_._peg_._1273 and 47715_._249_._peg_._1273) | -
rxn00690_c: Formate:tetrahydrofolate ligase (ADP-forming) | ATP + Formate + Tetrahydrofolate <=> ADP + Phosphate + 10-Formyltetrahydrofolate | cytosol | 6.3.4.3 | 47715_._249_._peg_._1047 | -
rxn03005_c: rxn03005 | 2 H+ + Tetrahydrofolate + N-Formyl-GAR <=> H2O + 5-10-Methenyltetrahydrofolate + GAR | cytosol | 2.1.2.2 | 47715_._249_._peg_._1402 | -
rxn01652_c: S-Aminomethyldihydrolipoylprotein:(6S)-tetrahydrofolate aminomethyltransferase (ammonia-forming) | H2O + 5-10-Methenyltetrahydrofolate <=> H+ + 5-Formyltetrahydrofolate | cytosol | 2.1.2.10 | 47715_._249_._peg_._1402 | -
rxn02283_c: 5-Formyltetrahydrofolate:L-glutamate N-formiminotransferase | L-Glutamate + 5-Formyltetrahydrofolate <=> H+ + Tetrahydrofolate + N-Formyl-L-glutamate | cytosol | 2.1.2.5 | 47715_._249_._peg_._1260 | -
rxn00686_c: 5,6,7,8-Tetrahydrofolate:NADP+ oxidoreductase | NADP + Tetrahydrofolate <=> NADPH + H+ + Dihydrofolate | cytosol | 1.5.1.3 | 47715_._249_._peg_._978 | -
rxn01602_c: Dihydrofolate:NADP+ oxidoreductase | NADP + Dihydrofolate <=> NADPH + H+ + Folate | cytosol | 1.5.1.3 | 47715_._249_._peg_._978 | -
rxn01653_c: 5-Formyltetrahydrofolate cyclo-ligase (ADP-forming) | ATP + 5-Formyltetrahydrofolate => ADP + Phosphate + 5-10-Methenyltetrahydrofolate | cytosol | 6.3.3.2 | 47715_._249_._peg_._271 | -
rxn04954_c: 5-methyltetrahydrofolate:NAD+ oxidoreductase | NAD + 5-Methyltetrahydrofolate <=> NADH + H+ + 5-10-Methylenetetrahydrofolate | cytosol | 1.5.1.20 | 47715_._249_._peg_._136 | -